A KEGG organism pathway
Organism: Sinorhizobium sp. RAC02 (Prokaryotes > Bacteria > Alphaproteobacteria > Sinorhizobium)
Projected from a reference pathway through KEGG orthologs, so not all of it need apply to this organism.

Reaction sequence 1
Step 1: beta-D-Glucose 6-phosphate => D-Glucono-1,5-lactone 6-phosphate. beta-D-Glucose 6-phosphate + NADP+ <=> D-Glucono-1,5-lactone 6-phosphate + NADPH + H+ (R02736, EC 1.1.1.363, 1.1.1.49). Catalysed by glucose-6-phosphate 1-dehydrogenase: zwf (BSY16_2465). Alternatively: beta-D-Glucose 6-phosphate + NAD+ <=> D-Glucono-1,5-lactone 6-phosphate + NADH + H+ (R10907, EC 1.1.1.363). Catalysed by glucose-6-phosphate 1-dehydrogenase: zwf.
Step 2: D-Glucono-1,5-lactone 6-phosphate => 6-Phospho-D-gluconate. D-Glucono-1,5-lactone 6-phosphate + H2O <=> 6-Phospho-D-gluconate (R02035, EC 3.1.1.31). Catalysed by 6-phosphogluconolactonase: pgl (BSY16_2466); 6-phosphogluconolactonase: BSY16_4118.
Step 3: 6-Phospho-D-gluconate => D-Ribulose 5-phosphate. 6-Phospho-D-gluconate + NADP+ <=> D-Ribulose 5-phosphate + CO2 + NADPH + H+ (R01528, EC 1.1.1.44). Catalysed by 6-phosphogluconate dehydrogenase: gnd (BSY16_818). Alternatively: 6-Phospho-D-gluconate + NAD+ <=> D-Ribulose 5-phosphate + CO2 + NADH + H+ (R10221, EC 1.1.1.343). Catalysed by 6-phosphogluconate dehydrogenase: gnd.
Step 4: D-Ribulose 5-phosphate <=> D-Xylulose 5-phosphate (R01529, EC 5.1.3.1). Catalysed by ribulose-phosphate 3-epimerase: rpe (BSY16_1352).
Step 5: From the product of step 3: D-Ribulose 5-phosphate <=> D-Ribose 5-phosphate. D-Ribose 5-phosphate <=> D-Ribulose 5-phosphate (R01056, EC 5.3.1.6). Catalysed by ribose 5-phosphate isomerase A: rpiA (BSY16_879).
Step 6: D-Ribose 5-phosphate + D-Xylulose 5-phosphate <=> Sedoheptulose 7-phosphate + D-Glyceraldehyde 3-phosphate. Sedoheptulose 7-phosphate + D-Glyceraldehyde 3-phosphate <=> D-Ribose 5-phosphate + D-Xylulose 5-phosphate (R01641, EC 2.2.1.1). Catalysed by transketolase: tkt (BSY16_3913), BSY16_4811, BSY16_4812.
Step 7: Sedoheptulose 7-phosphate + D-Glyceraldehyde 3-phosphate <=> D-Erythrose 4-phosphate + D-Fructose 6-phosphate (R08575, EC 2.2.1.2). Catalysed by transaldolase: tal (BSY16_3920).
Step 8: D-Erythrose 4-phosphate + D-Xylulose 5-phosphate <=> D-Fructose 6-phosphate + D-Glyceraldehyde 3-phosphate. D-Fructose 6-phosphate + D-Glyceraldehyde 3-phosphate <=> D-Erythrose 4-phosphate + D-Xylulose 5-phosphate (R01067, EC 2.2.1.1). Catalysed by transketolase: tkt, BSY16_4811, BSY16_4812.
Step 9: D-Fructose 6-phosphate <=> alpha-D-Glucose 6-phosphate. alpha-D-Glucose 6-phosphate <=> D-Fructose 6-phosphate (R13199, EC 5.3.1.9). Catalysed by glucose-6-phosphate isomerase: BSY16_2720.
Step 10: alpha-D-Glucose 6-phosphate <=> beta-D-Glucose 6-phosphate (R02739, EC 5.3.1.9). Catalysed by glucose-6-phosphate isomerase: BSY16_2720.

Reaction sequence 2
Step 1: Acetyl-CoA + Oxaloacetate <=> Citrate. Citrate + CoA <=> Acetyl-CoA + H2O + Oxaloacetate (R00351, EC 2.3.3.1). Catalysed by citrate synthase: gltA (BSY16_1204).
Step 2: Citrate => Isocitrate. Citrate <=> cis-Aconitate + H2O (R01325, EC 4.2.1.3). Catalysed by aconitate hydratase: acnA (BSY16_3289), BSY16_4993. Then: Isocitrate <=> cis-Aconitate + H2O (R01900, EC 4.2.1.3). Catalysed by aconitate hydratase: acnA, BSY16_4993. Alternatively: Citrate <=> Isocitrate (R01324, EC 4.2.1.3). Catalysed by aconitate hydratase: acnA, BSY16_4993.
Step 3: Isocitrate => 2-Oxoglutarate. Isocitrate + NADP+ <=> Oxalosuccinate + NADPH + H+ (R01899, EC 1.1.1.42). Catalysed by isocitrate dehydrogenase: BSY16_1381. Then: Oxalosuccinate <=> 2-Oxoglutarate + CO2 (R00268, EC 1.1.1.42). Catalysed by isocitrate dehydrogenase: BSY16_1381. Alternatively: Isocitrate + NADP+ <=> 2-Oxoglutarate + CO2 + NADPH + H+ (R00267, EC 1.1.1.42). Catalysed by isocitrate dehydrogenase: BSY16_1381. Alternatively: Isocitrate + NAD+ <=> 2-Oxoglutarate + CO2 + NADH + H+ (R00709, EC 1.1.1.41). Catalysed by isocitrate dehydrogenase (NAD+): BSY16_5582.
Step 4: 2-Oxoglutarate + Enzyme N6-(lipoyl)lysine => [Dihydrolipoyllysine-residue succinyltransferase] S-succinyldihydrolipoyllysine. 2-Oxoglutarate + Thiamin diphosphate <=> 3-Carboxy-1-hydroxypropyl-ThPP + CO2 (R00621, EC 1.2.4.2). Catalysed by 2-oxoglutarate dehydrogenase E1 component: sucA (BSY16_3427). Then: 3-Carboxy-1-hydroxypropyl-ThPP + Enzyme N6-(lipoyl)lysine <=> [Dihydrolipoyllysine-residue succinyltransferase] S-succinyldihydrolipoyllysine + Thiamin diphosphate (R03316, EC 1.2.4.2). Catalysed by 2-oxoglutarate dehydrogenase E1 component: sucA. Alternatively: 2-Oxoglutarate + Enzyme N6-(lipoyl)lysine <=> [Dihydrolipoyllysine-residue succinyltransferase] S-succinyldihydrolipoyllysine + CO2 (R01700, EC 1.2.4.2). Catalysed by 2-oxoglutarate dehydrogenase E1 component: sucA.
Step 5: [Dihydrolipoyllysine-residue succinyltransferase] S-succinyldihydrolipoyllysine => Succinyl-CoA + Enzyme N6-(dihydrolipoyl)lysine. Succinyl-CoA + Enzyme N6-(dihydrolipoyl)lysine <=> CoA + [Dihydrolipoyllysine-residue succinyltransferase] S-succinyldihydrolipoyllysine (R02570, EC 2.3.1.61). Catalysed by 2-oxoglutarate dehydrogenase E2 component (dihydrolipoamide succinyltransferase): sucB (BSY16_3428), BSY16_5182.
Step 6: Enzyme N6-(dihydrolipoyl)lysine => Enzyme N6-(lipoyl)lysine. Enzyme N6-(dihydrolipoyl)lysine + NAD+ <=> Enzyme N6-(lipoyl)lysine + NADH + H+ (R07618, EC 1.8.1.4). Catalysed by dihydrolipoyl dehydrogenase: lpdA (BSY16_1062), lpdA (BSY16_3433), lpdA (BSY16_5181), lpdA (BSY16_5673).
Step 7: Succinyl-CoA <=> Succinate. ATP + Succinate + CoA <=> ADP + Orthophosphate + Succinyl-CoA (R00405, EC 6.2.1.5). Catalysed by succinyl-CoA synthetase alpha subunit: sucD (BSY16_3424); succinyl-CoA synthetase beta subunit: sucC (BSY16_3423).
Step 8: Succinate <=> Fumarate. Quinone + Succinate <=> Hydroquinone + Fumarate (R02164, EC 1.3.5.1). Catalysed by succinate dehydrogenase flavoprotein subunit: sdhA (BSY16_3416); succinate dehydrogenase iron-sulfur subunit: BSY16_3418; succinate dehydrogenase cytochrome b subunit: sdhC (BSY16_3414); succinate dehydrogenase membrane anchor subunit: sdhD (BSY16_3415).
Step 9: Fumarate <=> (S)-Malate. (S)-Malate <=> Fumarate + H2O (R01082, EC 4.2.1.2). Catalysed by fumarate hydratase, class II: fumC (BSY16_875).
Step 10: (S)-Malate <=> Oxaloacetate. (S)-Malate + NAD+ <=> Oxaloacetate + NADH + H+ (R00342, EC 1.1.1.37). Catalysed by malate dehydrogenase: mdh (BSY16_3422).

Reaction sequence 3
Step 1: Glycerone phosphate <=> D-Glyceraldehyde 3-phosphate. D-Glyceraldehyde 3-phosphate <=> Glycerone phosphate (R01015, EC 5.3.1.1). Catalysed by triosephosphate isomerase (TIM): tpiA (BSY16_1045).
Step 2: D-Glyceraldehyde 3-phosphate <=> 3-Phospho-D-glyceroyl phosphate. D-Glyceraldehyde 3-phosphate + Orthophosphate + NAD+ <=> 3-Phospho-D-glyceroyl phosphate + NADH + H+ (R01061, EC 1.2.1.12). Catalysed by glyceraldehyde 3-phosphate dehydrogenase (phosphorylating): gap (BSY16_3912).
Step 3: 3-Phospho-D-glyceroyl phosphate <=> 3-Phospho-D-glycerate. ATP + 3-Phospho-D-glycerate <=> ADP + 3-Phospho-D-glyceroyl phosphate (R01512, EC 2.7.2.3). Catalysed by phosphoglycerate kinase: BSY16_3911.
Step 4: 3-Phospho-D-glycerate <=> 2-Phospho-D-glycerate. 2-Phospho-D-glycerate <=> 3-Phospho-D-glycerate (R01518, EC 5.4.2.11). Catalysed by 2,3-bisphosphoglycerate-dependent phosphoglycerate mutase: BSY16_3030.
Step 5: 2-Phospho-D-glycerate <=> Phosphoenolpyruvate. 2-Phospho-D-glycerate <=> Phosphoenolpyruvate + H2O (R00658, EC 4.2.1.11). Catalysed by enolase 1/2/3: eno (BSY16_1056).
Step 6: Phosphoenolpyruvate => Pyruvate. ATP + Pyruvate <=> ADP + Phosphoenolpyruvate (R00200, EC 2.7.1.40). Catalysed by pyruvate kinase: pyk (BSY16_3888).

Reaction sequence 4
Step 1: Acetyl-CoA + Oxaloacetate <=> Citrate. Reaction R00351 (gltA), as in step 1 of reaction sequence 2.
Step 2: Citrate => cis-Aconitate. Reaction R01325 (acnA, BSY16_4993), as in step 2 of reaction sequence 2.
Step 3: cis-Aconitate => Isocitrate. Reaction R01900 (acnA, BSY16_4993), as in step 2 of reaction sequence 2.
Step 4: Isocitrate => Glyoxylate. Isocitrate <=> Succinate + Glyoxylate (R00479, EC 4.1.3.1). Catalysed by isocitrate/methylisocitrate lyase: aceA (BSY16_2452).
Step 5: Acetyl-CoA + Glyoxylate <=> (S)-Malate. (S)-Malate + CoA <=> Acetyl-CoA + H2O + Glyoxylate (R00472, EC 2.3.3.9). Catalysed by malate synthase: glcB (BSY16_3108).
Step 6: (S)-Malate <=> Oxaloacetate. Reaction R00342 (mdh), as in step 10 of reaction sequence 2.

Reaction sequence 5
Step 1: beta-D-Glucose 6-phosphate => D-Glucono-1,5-lactone 6-phosphate. Reaction R02736 (zwf), as in step 1 of reaction sequence 1.
Step 2: D-Glucono-1,5-lactone 6-phosphate => 6-Phospho-D-gluconate. Reaction R02035 (pgl, BSY16_4118), as in step 2 of reaction sequence 1.
Step 3: 6-Phospho-D-gluconate => 2-Dehydro-3-deoxy-6-phospho-D-gluconate. 6-Phospho-D-gluconate <=> 2-Dehydro-3-deoxy-6-phospho-D-gluconate + H2O (R02036, EC 4.2.1.12). Catalysed by phosphogluconate dehydratase: edd (BSY16_2467).
Step 4: 2-Dehydro-3-deoxy-6-phospho-D-gluconate <=> D-Glyceraldehyde 3-phosphate + Pyruvate (R05605, EC 4.1.2.14). Catalysed by 2-dehydro-3-deoxyphosphogluconate aldolase / (4S)-4-hydroxy-2-oxoglutarate aldolase: eda (BSY16_3790).

Reaction sequence 6
Step 1: Glycine + Lipoylprotein <=> [Protein]-S8-aminomethyldihydrolipoyllysine + CO2 (R03425, EC 1.4.4.2). Catalysed by glycine cleavage system P protein (glycine dehydrogenase): gcvP (BSY16_1320).
Step 2: [Protein]-S8-aminomethyldihydrolipoyllysine + Tetrahydrofolate <=> Dihydrolipoylprotein + 5,10-Methylenetetrahydrofolate + Ammonia (R04125, EC 2.1.2.10). Catalysed by glycine cleavage system T protein (aminomethyltransferase): gcvT (BSY16_1318), BSY16_5786, BSY16_5794, BSY16_667.
Step 3: Dihydrolipoylprotein => Lipoylprotein. Dihydrolipoylprotein + NAD+ <=> Lipoylprotein + NADH + H+ (R03815, EC 1.8.1.4). Catalysed by dihydrolipoyl dehydrogenase: lpdA.
Step 4: From the substrate of step 2: Glycine + Tetrahydrofolate => Ammonia + 5,10-Methylenetetrahydrofolate. Glycine + Tetrahydrofolate + NAD+ <=> 5,10-Methylenetetrahydrofolate + Ammonia + CO2 + NADH + H+ (R01221, EC 1.4.1.27). Catalysed by glycine cleavage system P protein (glycine dehydrogenase): gcvP; dihydrolipoyl dehydrogenase: lpdA; glycine cleavage system T protein (aminomethyltransferase): gcvT, BSY16_5786, BSY16_5794, BSY16_667; glycine cleavage system H protein: gcvH (BSY16_1319).

Reaction sequence 7
Step 1: 3-Phospho-D-glycerate => 3-Phosphonooxypyruvate. 3-Phospho-D-glycerate + NAD+ <=> 3-Phosphonooxypyruvate + NADH + H+ (R01513, EC 1.1.1.95). Catalysed by D-3-phosphoglycerate dehydrogenase / 2-oxoglutarate reductase: serA (BSY16_3953), BSY16_5620, BSY16_5999.
Step 2: 3-Phosphonooxypyruvate => O-Phospho-L-serine. O-Phospho-L-serine + 2-Oxoglutarate <=> 3-Phosphonooxypyruvate + L-Glutamate (R04173, EC 2.6.1.52). Catalysed by phosphoserine aminotransferase: BSY16_3952.
Step 3: O-Phospho-L-serine => L-Serine. O-Phospho-L-serine + H2O <=> L-Serine + Orthophosphate (R00582, EC 3.1.3.3). Catalysed by phosphoserine phosphatase: serB (BSY16_707).

Reaction sequence 8
Step 1: Propanoyl-CoA => (S)-Methylmalonyl-CoA. ATP + Propanoyl-CoA + HCO3- <=> ADP + Orthophosphate + (S)-Methylmalonyl-CoA (R01859, EC 6.4.1.3). Catalysed by propionyl-CoA carboxylase alpha subunit: BSY16_1301; propionyl-CoA carboxylase beta subunit: BSY16_1311; acetyl-CoA/propionyl-CoA/long-chain acyl-CoA carboxylase, biotin carboxylase, biotin carboxyl carrier protein: BSY16_5233.
Step 2: (S)-Methylmalonyl-CoA => (R)-Methylmalonyl-CoA. (R)-Methylmalonyl-CoA <=> (S)-Methylmalonyl-CoA (R02765, EC 5.1.99.1). Catalysed by methylmalonyl-CoA/ethylmalonyl-CoA epimerase: mce (BSY16_1534).
Step 3: (R)-Methylmalonyl-CoA <=> Succinyl-CoA (R00833, EC 5.4.99.2). Catalysed by methylmalonyl-CoA mutase: BSY16_1953, BSY16_1954.

Reaction sequence 9
Step 1: L-Serine => O-Acetyl-L-serine. L-Serine + Acetyl-CoA <=> O-Acetyl-L-serine + CoA (R00586, EC 2.3.1.30). Catalysed by serine O-acetyltransferase: cysE (BSY16_1178), cysE (BSY16_3820), cysE (BSY16_5450).
Step 2: O-Acetyl-L-serine + Hydrogen sulfide => L-Cysteine. O-Acetyl-L-serine + Hydrogen sulfide <=> L-Cysteine + Acetate (R00897, EC 2.5.1.47). Catalysed by cysteine synthase: cysK (BSY16_2826), BSY16_953.

Reaction sequence 10
Step 1: (S)-Malate <=> Pyruvate + CO2. (S)-Malate + NADP+ <=> Pyruvate + CO2 + NADPH + H+ (R00216, EC 1.1.1.40). Catalysed by malate dehydrogenase (oxaloacetate-decarboxylating)(NADP+): tme (BSY16_2783), tme (BSY16_5905), dme (BSY16_901).
Step 2: Pyruvate => Phosphoenolpyruvate. ATP + Pyruvate + Orthophosphate <=> AMP + Phosphoenolpyruvate + Diphosphate (R00206, EC 2.7.9.1). Catalysed by pyruvate, orthophosphate dikinase: ppdK (BSY16_2025).

Reaction sequence 11 (genes listed for only part of it)
Step 1: CO2 + D-Ribulose 1,5-bisphosphate => 3-Phospho-D-glycerate. Reaction R00024. No gene is listed for this step.
Step 2: 3-Phospho-D-glycerate <=> 3-Phospho-D-glyceroyl phosphate. Reaction R01512 (BSY16_3911), as in step 3 of reaction sequence 3.
Step 3: 3-Phospho-D-glyceroyl phosphate <=> D-Glyceraldehyde 3-phosphate. Reaction R01061 (gap), as in step 2 of reaction sequence 3.
Step 4: D-Glyceraldehyde 3-phosphate <=> Glycerone phosphate. Reaction R01015 (tpiA), as in step 1 of reaction sequence 3.
Step 5: D-Glyceraldehyde 3-phosphate + Glycerone phosphate <=> D-Fructose 1,6-bisphosphate. D-Fructose 1,6-bisphosphate <=> Glycerone phosphate + D-Glyceraldehyde 3-phosphate (R01068, EC 4.1.2.13). Catalysed by fructose-bisphosphate aldolase, class I: BSY16_4323; fructose-bisphosphate aldolase, class II: fba (BSY16_4871).
Step 6: D-Fructose 1,6-bisphosphate => D-Fructose 6-phosphate. Reaction R00762. No gene is listed for this step.
Step 7: D-Fructose 6-phosphate + D-Glyceraldehyde 3-phosphate <=> D-Erythrose 4-phosphate + D-Xylulose 5-phosphate. Reaction R01067 (tkt, BSY16_4811, BSY16_4812), as in step 8 of reaction sequence 1.
Step 8: D-Erythrose 4-phosphate + Glycerone phosphate => Sedoheptulose 1,7-bisphosphate. Sedoheptulose 1,7-bisphosphate <=> Glycerone phosphate + D-Erythrose 4-phosphate (R01829, EC 4.1.2.13). Catalysed by fructose-bisphosphate aldolase, class I: BSY16_4323; fructose-bisphosphate aldolase, class II: fba.
Step 9: From the product of step 7: D-Erythrose 4-phosphate + D-Fructose 6-phosphate <=> Sedoheptulose 7-phosphate + D-Glyceraldehyde 3-phosphate. Reaction R08575 (tal), as in step 7 of reaction sequence 1.
Step 10: From the product of step 8: Sedoheptulose 1,7-bisphosphate => Sedoheptulose 7-phosphate. Reaction R01845. No gene is listed for this step.
Step 11: Sedoheptulose 7-phosphate + D-Glyceraldehyde 3-phosphate <=> D-Ribose 5-phosphate + D-Xylulose 5-phosphate. Reaction R01641 (tkt, BSY16_4811, BSY16_4812), as in step 6 of reaction sequence 1.
Step 12: D-Ribose 5-phosphate <=> D-Ribulose 5-phosphate. Reaction R01056 (rpiA), as in step 5 of reaction sequence 1.
Step 13: From the product of step 11: D-Xylulose 5-phosphate <=> D-Ribulose 5-phosphate. Reaction R01529 (rpe), as in step 4 of reaction sequence 1.
Step 14: D-Ribulose 5-phosphate => D-Ribulose 1,5-bisphosphate. Reaction R01523. No gene is listed for this step.

Further reactions
Acetyl-CoA => Malonyl-CoA. ATP + Acetyl-CoA + HCO3- <=> ADP + Orthophosphate + Malonyl-CoA (R00742, EC 6.4.1.2). Catalysed by acetyl-CoA carboxylase, biotin carboxylase subunit: accC (BSY16_1485), BSY16_5252; acetyl-CoA carboxylase carboxyl transferase subunit alpha: accA (BSY16_3523); acetyl-CoA carboxylase carboxyl transferase subunit beta: accD (BSY16_3141); acetyl-CoA carboxylase biotin carboxyl carrier protein: accB (BSY16_1484), BSY16_5251; acetyl-CoA/propionyl-CoA/long-chain acyl-CoA carboxylase, biotin carboxylase, biotin carboxyl carrier protein: BSY16_5233.
3-Hydroxypropionyl-CoA => Propenoyl-CoA. 3-Hydroxypropionyl-CoA <=> Propenoyl-CoA + H2O (R03045, EC 4.2.1.17). Catalysed by 3-hydroxyacyl-CoA dehydrogenase / enoyl-CoA hydratase / 3-hydroxybutyryl-CoA epimerase: BSY16_2683.
3-Methylfumaryl-CoA => (3S)-Citramalyl-CoA. 3-Methylfumaryl-CoA + H2O <=> (3S)-Citramalyl-CoA (R09282, EC 4.2.1.153). Catalysed by 3-methylfumaryl-CoA hydratase: BSY16_6076.
Crotonoyl-CoA <=> (S)-3-Hydroxybutanoyl-CoA. (S)-3-Hydroxybutanoyl-CoA <=> Crotonoyl-CoA + H2O (R03026, EC 4.2.1.150, 4.2.1.17). Catalysed by short-chain-enoyl-CoA hydratase: BSY16_3750; 3-hydroxyacyl-CoA dehydrogenase / enoyl-CoA hydratase / 3-hydroxybutyryl-CoA epimerase: BSY16_2683.
(S)-3-Hydroxybutanoyl-CoA <=> Acetoacetyl-CoA. (S)-3-Hydroxybutanoyl-CoA + NAD+ <=> Acetoacetyl-CoA + NADH + H+ (R01975, EC 1.1.1.35). Catalysed by 3-hydroxyacyl-CoA dehydrogenase / enoyl-CoA hydratase / 3-hydroxybutyryl-CoA epimerase: BSY16_2683; 3-hydroxyacyl-CoA dehydrogenase: BSY16_3729, BSY16_4358, BSY16_5692.
Acetoacetyl-CoA <=> Acetyl-CoA. 2 Acetyl-CoA <=> CoA + Acetoacetyl-CoA (R00238, EC 2.3.1.9). Catalysed by acetyl-CoA C-acetyltransferase: BSY16_2088, BSY16_2680, phbA (BSY16_3379), BSY16_5678.
Acetoacetyl-CoA <=> (R)-3-Hydroxybutanoyl-CoA. (R)-3-Hydroxybutanoyl-CoA + NADP+ <=> Acetoacetyl-CoA + NADPH + H+ (R01977, EC 1.1.1.36). Catalysed by acetoacetyl-CoA reductase: phbB (BSY16_3380).
(2S)-Ethylmalonyl-CoA <=> (2R)-Ethylmalonyl-CoA (R09979, EC 5.1.99.1). Catalysed by methylmalonyl-CoA/ethylmalonyl-CoA epimerase: mce.
Pyruvate => Oxaloacetate. ATP + Pyruvate + HCO3- <=> ADP + Orthophosphate + Oxaloacetate (R00344, EC 6.4.1.1). Catalysed by pyruvate carboxylase: pyc (BSY16_3285).
alpha-D-Glucose => alpha-D-Glucose 6-phosphate. ATP + alpha-D-Glucose <=> ADP + alpha-D-Glucose 6-phosphate (R01786, EC 2.7.1.2). Catalysed by glucokinase: glk (BSY16_3027); glucokinase: BSY16_6021.
Hydrogen peroxide => Oxygen. 2 Hydrogen peroxide <=> Oxygen + 2 H2O (R00009, EC 1.11.1.6). Catalysed by catalase: BSY16_4657, catA (BSY16_5748).
Glycine => L-Serine. 5,10-Methylenetetrahydrofolate + Glycine + H2O <=> Tetrahydrofolate + L-Serine (R00945, EC 2.1.2.1). Catalysed by glycine hydroxymethyltransferase: BSY16_1630.
D-Glycerate => 2-Phospho-D-glycerate. D-Glycerate + ATP <=> 2-Phospho-D-glycerate + ADP (R08572, EC 2.7.1.165). Catalysed by glycerate 2-kinase: BSY16_3074, BSY16_3739.
Acetyl phosphate <=> Acetyl-CoA. Acetyl-CoA + Orthophosphate <=> CoA + Acetyl phosphate (R00230, EC 2.3.1.8). Catalysed by phosphate acetyltransferase: pta (BSY16_5821).
Acetate => Acetyl-CoA. ATP + Acetate + CoA <=> AMP + Diphosphate + Acetyl-CoA (R00235, EC 6.2.1.1). Catalysed by acetyl-CoA synthetase: acs (BSY16_3186), BSY16_3470.
Formate + Tetrahydrofolate => 10-Formyltetrahydrofolate. Tetrahydrofolate + Formate + ATP <=> ADP + Orthophosphate + 10-Formyltetrahydrofolate (R00943, EC 6.3.4.3). Catalysed by formate--tetrahydrofolate ligase: BSY16_302.
10-Formyltetrahydrofolate => 5,10-Methenyltetrahydrofolate. 5,10-Methenyltetrahydrofolate + H2O <=> 10-Formyltetrahydrofolate + H+ (R01655, EC 3.5.4.9). Catalysed by methylenetetrahydrofolate dehydrogenase (NADP+) / methenyltetrahydrofolate cyclohydrolase: BSY16_2475, BSY16_4246, BSY16_5795.
5,10-Methenyltetrahydrofolate => 5,10-Methylenetetrahydrofolate. 5,10-Methylenetetrahydrofolate + NADP+ <=> 5,10-Methenyltetrahydrofolate + NADPH (R01220, EC 1.5.1.5). Catalysed by methylenetetrahydrofolate dehydrogenase (NADP+) / methenyltetrahydrofolate cyclohydrolase: BSY16_2475, BSY16_4246, BSY16_5795.
5,10-Methylenetetrahydrofolate => 5-Methyltetrahydrofolate. 5-Methyltetrahydrofolate + NAD+ <=> 5,10-Methylenetetrahydrofolate + NADH + H+ (R07168, EC 1.5.1.54). Catalysed by methylenetetrahydrofolate reductase (NADH): metF (BSY16_595), BSY16_756.
Propanoyl-CoA => Propenoyl-CoA. Electron-transferring flavoprotein + Propanoyl-CoA <=> Reduced electron-transferring flavoprotein + Propenoyl-CoA (R04432, EC 1.3.8.1). Catalysed by butyryl-CoA dehydrogenase: BSY16_5677.
3-Oxopropanoate => Acetyl-CoA. 3-Oxopropanoate + CoA + NAD+ <=> Acetyl-CoA + CO2 + NADH + H+ (R00705, EC 1.2.1.18, 1.2.1.27). Catalysed by malonate-semialdehyde dehydrogenase (acetylating) / methylmalonate-semialdehyde dehydrogenase: mmsA (BSY16_2433).
3-Oxopropanoate => Acetyl-CoA. 3-Oxopropanoate + CoA + NADP+ <=> Acetyl-CoA + CO2 + NADPH + H+ (R00706, EC 1.2.1.18). Catalysed by malonate-semialdehyde dehydrogenase (acetylating) / methylmalonate-semialdehyde dehydrogenase: mmsA.
Trimethylamine => 2-(Methylthio)ethanesulfonate. Trimethylamine + Coenzyme M <=> 2-(Methylthio)ethanesulfonate + Dimethylamine (R09124, EC 2.1.1.250). Catalysed by trimethylamine---corrinoid protein Co-methyltransferase: BSY16_2175, BSY16_238, BSY16_765.
2-Dehydro-3-deoxy-D-gluconate => 2-Dehydro-3-deoxy-6-phospho-D-gluconate. ATP + 2-Dehydro-3-deoxy-D-gluconate <=> ADP + 2-Dehydro-3-deoxy-6-phospho-D-gluconate (R01541, EC 2.7.1.45). Catalysed by 2-dehydro-3-deoxygluconokinase: BSY16_269.
Oxaloacetate => Phosphoenolpyruvate. ATP + Oxaloacetate <=> ADP + Phosphoenolpyruvate + CO2 (R00341, EC 4.1.1.49). Catalysed by phosphoenolpyruvate carboxykinase (ATP): pckA (BSY16_3127).
D-Ribose 5-phosphate <=> 5-Phospho-alpha-D-ribose 1-diphosphate. ATP + D-Ribose 5-phosphate <=> AMP + 5-Phospho-alpha-D-ribose 1-diphosphate (R01049, EC 2.7.6.1). Catalysed by ribose-phosphate pyrophosphokinase: prs (BSY16_365).
Pyruvate => Acetyl-CoA. Pyruvate + CoA + NAD+ <=> Acetyl-CoA + CO2 + NADH + H+ (R00209, EC 1.2.1.104). Catalysed by pyruvate dehydrogenase E1 component subunit alpha: pdhA (BSY16_1058); pyruvate dehydrogenase E1 component subunit beta: BSY16_1059; dihydrolipoyl dehydrogenase: lpdA; pyruvate dehydrogenase E2 component (dihydrolipoyllysine-residue acetyltransferase): BSY16_1060.
Butanoyl-CoA => Crotonoyl-CoA. Butanoyl-CoA + FAD <=> FADH2 + Crotonoyl-CoA (R01175, EC 1.3.8.1). Catalysed by butyryl-CoA dehydrogenase: BSY16_5677.
(S)-3-Hydroxybutanoyl-CoA <=> Acetoacetyl-CoA. (S)-3-Hydroxybutanoyl-CoA + NADP+ <=> Acetoacetyl-CoA + NADPH + H+ (R01976, EC 1.1.1.157). Catalysed by 3-hydroxybutyryl-CoA dehydrogenase: BSY16_3486.
2-Oxoglutarate => Succinyl-CoA. 2-Oxoglutarate + CoA + NAD+ <=> Succinyl-CoA + CO2 + NADH + H+ (R08549, EC 1.2.1.105). Catalysed by 2-oxoglutarate dehydrogenase E1 component: sucA; dihydrolipoyl dehydrogenase: lpdA; 2-oxoglutarate dehydrogenase E2 component (dihydrolipoamide succinyltransferase): sucB, BSY16_5182.
alpha-D-Glucose 6-phosphate <=> beta-D-Fructose 6-phosphate (R02740, EC 5.3.1.9). Catalysed by glucose-6-phosphate isomerase: BSY16_2720.
L-Serine => Ammonia + Pyruvate. L-Serine <=> Pyruvate + Ammonia (R00220, EC 4.3.1.17, 4.3.1.19). Catalysed by L-serine dehydratase: BSY16_1291; threonine dehydratase: BSY16_4345, eutB (BSY16_5546), ilvA (BSY16_941).
Formate => CO2. Formate + NAD+ <=> H+ + CO2 + NADH (R00519, EC 1.17.1.9). Catalysed by formate dehydrogenase major subunit: BSY16_3556; formate dehydrogenase iron-sulfur subunit: BSY16_3558; formate dehydrogenase subunit delta: BSY16_3554; formate dehydrogenase subunit gamma: BSY16_3559.
Dimethylamine => Methylamine. Dimethylamine + H2O + Electron-transferring flavoprotein <=> Methylamine + Formaldehyde + Reduced electron-transferring flavoprotein (R01588, EC 1.5.8.1). Catalysed by dimethylamine/trimethylamine dehydrogenase: hdh (BSY16_2386), BSY16_277.
Trimethylamine => Dimethylamine. Trimethylamine + H2O + Electron-transferring flavoprotein <=> Dimethylamine + Formaldehyde + Reduced electron-transferring flavoprotein (R02511, EC 1.5.8.2). Catalysed by dimethylamine/trimethylamine dehydrogenase: hdh, BSY16_277.
D-Gluconic acid => 6-Phospho-D-gluconate. ATP + D-Gluconic acid <=> ADP + 6-Phospho-D-gluconate (R01737, EC 2.7.1.12). Catalysed by gluconokinase: BSY16_2421, BSY16_4568.
Formaldehyde => Formate. S-Formylglutathione + H2O <=> Formate + Glutathione (R00527, EC 3.1.2.12). Catalysed by S-formylglutathione hydrolase: fghA (BSY16_1308).
Formaldehyde => Formate. Formaldehyde + NAD+ + H2O <=> Formate + NADH + H+ (R00604, EC 1.2.1.46). Catalysed by glutathione-independent formaldehyde dehydrogenase: fdhA (BSY16_4283).
Formaldehyde => Formate. S-(Hydroxymethyl)glutathione + NAD+ <=> S-Formylglutathione + NADH + H+ (R06983, EC 1.1.1.284). Catalysed by S-(hydroxymethyl)glutathione dehydrogenase / alcohol dehydrogenase: BSY16_1304.
Links beta-D-Glucose and D-Glucono-1,5-lactone. beta-D-Glucose + NAD+ <=> D-Glucono-1,5-lactone + NADH + H+ (R01520, EC 1.1.1.47). Catalysed by glucose 1-dehydrogenase: BSY16_6067.
D-Glucono-1,5-lactone => D-Gluconic acid. D-Glucono-1,5-lactone + H2O <=> D-Gluconic acid (R01519, EC 3.1.1.17). Catalysed by gluconolactonase: BSY16_4632, BSY16_5303.
Links beta-D-Glucose and D-Glucono-1,5-lactone. beta-D-Glucose + NADP+ <=> D-Glucono-1,5-lactone + NADPH + H+ (R01521, EC 1.1.1.47). Catalysed by glucose 1-dehydrogenase: BSY16_6067.

This pathway is Carbon metabolism - Sinorhizobium sp. RAC02.
KEGG pathway six01200
Class: Pathway map

Carbon metabolism is the most basic aspect of life. This map presents an overall view of central carbon metabolism, where the number of carbons is shown for each compound denoted by a circle, excluding a cofactor (CoA, CoM, THF, or THMPT) that is replaced by an asterisk. The map contains carbon utilization pathways of glycolysis (map00010), pentose phosphate pathway (map00030), and citrate cycle (map00020), and six known carbon fixation pathways (map00710 and map00720) as well as some pathways of methane metabolism (map00680). The six carbon fixation pathways are: (1) reductive pentose phosphate cycle (Calvin cycle) in plants and cyanobacteria that perform oxygenic photosynthesis, (2) reductive citrate cycle in photosynthetic green sulfur bacteria and some chemolithoautotrophs, (3) 3-hydroxypropionate bi-cycle in photosynthetic green nonsulfur bacteria, two variants of 4-hydroxybutyrate pathways in Crenarchaeota called (4) hydroxypropionate-hydroxybutyrate cycle and (5) dicarboxylate-hydroxybutyrate cycle, and (6) reductive acetyl-CoA pathway in methanogenic bacteria.

Modules complete in this genome
Serine biosynthesis, glycerate-3P => serine (M00020)
Cysteine biosynthesis, serine => cysteine (M00021)
Citrate cycle, first carbon oxidation, oxaloacetate => 2-oxoglutarate (M00010)
Citrate cycle, second carbon oxidation, 2-oxoglutarate => oxaloacetate (M00011)
Glyoxylate cycle (M00012)
Glycolysis, core module involving three-carbon compounds (M00002)
Pentose phosphate pathway (Pentose phosphate cycle) (M00004)
PRPP biosynthesis, ribose-5P => PRPP (M00005)
Pentose phosphate pathway, oxidative phase, glucose-6P => ribulose-5P (M00006)
Pentose phosphate pathway, non-oxidative phase, fructose-6P => ribose-5P (M00007)
Entner-Doudoroff pathway, glucose-6P => glyceraldehyde-3P + pyruvate (M00008)
Citrate cycle (TCA cycle, Krebs cycle) (M00009)
Propanoyl-CoA metabolism, propanoyl-CoA => succinyl-CoA (M00741)
Glycine cleavage system (M00621)
Pyruvate oxidation, pyruvate => acetyl-CoA (M00307)
CAM (Crassulacean acid metabolism), light (M00169)
